Cholesterol metabolism in Streptococcus agalactiae GB00083
Subsystem of AGORA2 Streptococcus agalactiae GB00083, a genome-scale metabolic model of Streptococcus agalactiae GB00083, version 2.01. It holds 4 reactions and 3 genes.

1. Dimethylallyltranstransferase (DMATT), EC 2.5.1.1
   Dimethylallyl diphosphate + Isopentenyl diphosphate → Geranyl diphosphate + Diphosphate  (cytosol)
   Genes: unknown genes and SAG0307_RS117615

2. Geranyltranstransferase (GRTT), EC 2.5.1.10
   Geranyl diphosphate + Isopentenyl diphosphate → Farnesyl diphosphate + Diphosphate  (cytosol)
   Genes: (unknown gene and SAG0307_RS117615 and unknown genes or SAG0307_RS117615

3. Farnesyltranstransferase (FRTT), EC 2.5.1.29
   Farnesyl diphosphate + Isopentenyl diphosphate → 2-trans,6-trans,10-trans-geranylgeranyl diphosphate(3-) + Diphosphate  (cytosol)
   Genes: SAG0307_RS115475

4. Farnesyltranstransferase (Trans, Trans, Cis-Geranylgeranyl Diphosphate-Generating) (FT), EC 2.5.1.-
   Farnesyl diphosphate + Isopentenyl diphosphate → Diphosphate + trans,trans,cis-Geranylgeranyl diphosphate  (cytosol)
   Genes: SAG0307_RS118695

Genes: SAG0307_RS117615, SAG0307_RS115475, SAG0307_RS118695